SRR9220484.asm1 (Gibbons-Lab/2021_microbiome_course_data): Reactions with no subsystem
Organism: an organism or community that the file does not name
56 reactions and 49 genes.

1. Aryl alcohol dehydrogenase (AALDH)
   NADH + Phenylacetaldehyde <=> NAD+ + Phenylethyl alcohol  (cytosol)
   Genes: k141_18_3

2. Acyl-CoA dehydrogenase (decanoyl-CoA) (ACOAD4), EC 1.3.99.3
   Decanoyl-CoA (n-C10:0CoA) + NAD+ => Trans-Dec-2-enoyl-CoA + H+ + NADH  (cytosol)
   Genes: k141_70_5

3. Acyl-CoA dehydrogenase (dodecanoyl-CoA) (ACOAD5)
   Dodecanoyl-CoA (n-C12:0CoA) + NAD+ => Trans-Dodec-2-enoyl-CoA + H+ + NADH  (cytosol)
   Genes: k141_70_5

4. Aconitase I (ACONTa_1)
   Citrate <=> Cis-Aconitate + H2O  (cytosol)
   Genes: k141_35_23

5. Aconitase II (ACONTb_1)
   Cis-Aconitate + H2O <=> Isocitrate  (cytosol)
   Genes: k141_35_23

6. Phosphoadenylyl selenate reductase  thioredoxin (ADSELR)
   3'-Phosphoadenylylselenate + Reduced thioredoxin => 2 H+ + Adenosine 3',5'-bisphosphate + Selenite + Oxidized thioredoxin  (cytosol)
   Genes: k141_121_2 or k141_142_41 or k141_88_16

7. Phosphoribosylaminoimidazole carboxylase (AIRCra)
   5-amino-1-(5-phospho-D-ribosyl)imidazole + ATP + CO2 + H2O => 5-Carboxyamino-1-(5-phospho-D-ribosyl)imidazole + ADP + 2 H+ + Phosphate  (cytosol)
   Genes: k141_111_48

8. Phosphoribosylaminoimidazole carboxymutase (AIRCrb)
   5-Carboxyamino-1-(5-phospho-D-ribosyl)imidazole => 5-amino-1-(5-phospho-D-ribosyl)imidazole-4-carboxylate  (cytosol)
   Genes: k141_111_47

9. Anthranilate synthase (NH3) (ANSN)
   Chorismate + Ammonia => Anthranilate + H2O + Pyruvate  (cytosol)
   Genes: k141_147_89 and k141_56_23

10. Pyruvate acetaldehydetransferase (decarboxylating) (ACLSa_1)
   2 H+ + Pyruvate + Thiamine diphosphate => 2-(alpha-Hydroxyethyl)thiamine diphosphate + CO2  (cytosol)
   Genes: k141_104_107 and k141_35_60 and k141_88_4

11. 2-aceto-2-hydroxybutanoate synthase (ACHBS2)
   2-(alpha-Hydroxyethyl)thiamine diphosphate + 2-Oxobutanoate => (S)-2-Aceto-2-hydroxybutanoate + H+ + Thiamine diphosphate  (cytosol)
   Genes: k141_104_107 and k141_35_60 and k141_88_4

12. PDC
   2-(alpha-Hydroxyethyl)thiamine diphosphate <=> Acetaldehyde + Thiamine diphosphate  (cytosol)

13. Biomass reaction (Growth)
   0.000223 10-Formyltetrahydrofolate + 0.513689 L-Alanine + 0.000223 S-Adenosyl-L-methionine + 0.295792 L-Arginine + 0.241055 L-Asparagine + 0.241055 L-Aspartate + 54.1248 ATP + 0.005205 Calcium + 0.005205 Chloride + 0.000576 CoA + 0.0001 Co2+ + 0.133508 CTP + 0.000709 Copper + 0.09158 L-Cysteine + 0.026166 DATP + 0.027017 DCTP + 0.027017 DGTP + 0.026166 DTTP + 0.000223 FAD + 0.006715 Fe2+ + 0.007808 Iron (Fe3+) + 0.26316 L-Glutamine + 0.26316 L-Glutamate + 0.612638 Glycine + 0.215096 GTP + 48.6015 H2O + 0.094738 L-Histidine + 0.290529 L-Isoleucine + 0.195193 Potassium + 0.450531 L-Leucine + 0.343161 L-Lysine + 0.153686 L-Methionine + 0.008675 Magnesium + 0.000223 5,10-Methylenetetrahydrofolate + 0.000691 Manganese + 0.0001 Menaquinol 8 + 0.001831 NAD+ + 0.000447 NADP+ + 0.185265 L-Phenylalanine + 0.221055 L-Proline + 0.000223 Pyridoxal 5'-phosphate + 0.000223 Riboflavin C17H20N4O6 + 0.215792 L-Serine + 0.004338 Sulfate + 0.000223 5,6,7,8-Tetrahydrofolate + 0.000223 Thiamine diphosphate + 0.253687 L-Threonine + 0.056843 L-Tryptophan + 0.137896 L-Tyrosine + 0.1 Undecaprenyl-diphospho-N-acetylmuramoyl-(N-acetylglucosamine)-L-ala-D-glu-meso-2,6-diaminopimeloyl-D-ala-D-ala + 0.144104 UTP + 0.423162 L-Valine + 0.000341 Zinc => 53.95 ADP + 53.95 H+ + 53.9457 Phosphate + 0.773903 Diphosphate  (cytosol)

14. Acetolactate synthase (ACLSb_1)
   2-(alpha-Hydroxyethyl)thiamine diphosphate + Pyruvate => (S)-2-Acetolactate + H+ + Thiamine diphosphate  (cytosol)
   Genes: k141_104_107 and k141_35_60 and k141_88_4

15. L-alanine dehydrogenase (ALAD_L2)
   2 H+ + NADH + Ammonia + Pyruvate => L-Alanine + H2O + NAD+  (cytosol)
   Genes: k141_47_113

16. L-asparaginase (ASNN_1)
   L-Asparagine + H2O => L-Aspartate + H+ + Ammonia  (cytosol)
   Genes: k141_74_149

17. L-aspartate oxidase (deaminating; oxaloacetate) (ASPO5_2)
   L-Aspartate + H2O + O2 => Hydrogen peroxide + H+ + Ammonia + Oxaloacetate  (cytosol)
   Genes: k141_142_33

18. Catalase  periplasm (CATpp)
   2 Hydrogen peroxide => 2 H2O + O2  (periplasm)
   Genes: k141_147_167

19. Carbamate kinase (CBMK4)
   ATP + CO2 + Ammonia => ADP + Carbamoyl phosphate + H+  (cytosol)
   Genes: k141_121_24

20. CTP synthase (NH3) (CTPS1_2)
   ATP + Ammonia + UTP => ADP + CTP + H+ + Phosphate  (cytosol)
   Genes: k141_30_124

21. Cyanate aminohydrolase (CYNTAH_1)
   Cyanate + 2 H+ + Bicarbonate => 2 CO2 + Ammonia  (cytosol)
   Genes: k141_70_91

22. Dihydromonapterin reductase (DHMPTRx)
   Dihydromonapterin + H+ + NADH => NAD+ + Tetrahydromonapterin  (cytosol)
   Genes: k141_107_20

23. Diaminohydroxyphosphoribosylaminopyrimidine deaminase (DHPPDA_2)
   2 5 Diamino 6 hydroxy 4 5 phosphoribosylamino pyrimidine + H2O => 5-Amino-6-(5'-phosphoribosylamino)uracil + Ammonia  (cytosol)
   Genes: k141_145_86

24. FGFT
   N2-Formyl-N1-(5-phospho-D-ribosyl)glycinamide + 2 H+ + 5,6,7,8-Tetrahydrofolate => N1-(5-Phospho-D-ribosyl)glycinamide + H2O + 5,10-Methenyltetrahydrofolate  (cytosol)
   Genes: k141_104_219 or k141_147_49

25. Flavodoxin reductase (NADPH) (FLDR), EC 1.19.1.1
   Flavodoxin (oxidized) - obsolete + H+ + NADPH => Flavodoxin (reduced) - obsolete + NADP+  (cytosol)
   Genes: (k141_107_107 and k141_115_76) or (k141_115_76 and k141_53_59)

26. Carboxylic acid dissociation (H2CO3D2)
   H+ + Bicarbonate <=> Carbonic acid  (cytosol)
   Genes: none (spontaneous)

27. Histidinol dehydrogenase (HISTDa_1)
   L-Histidinol + NAD+ => 2 H+ + L-Histidinal + NADH  (cytosol)
   Genes: k141_27_120

28. Histidinal dehydrogenase (HISTDb_1)
   H2O + L-Histidinal + NAD+ => H+ + L-Histidine + NADH  (cytosol)
   Genes: k141_27_120

29. Hydroxymethylbilane synthase (HMBS_1)
   H2O + 4 Porphobilinogen => 4 H+ + Hydroxymethylbilane + 4 Ammonia  (cytosol)
   Genes: k141_88_37

30. 2--hydroxyphenylacetate hydroxylase (HPHACA)
   2-Hydroxyphenylacetate + H+ + NADH + O2 => H2O + Homogentisate + NAD+  (cytosol)

31. Malolactic enzyme (MALLAC)
   H+ + L-Malate => CO2 + L-Lactate  (cytosol)
   Genes: k141_18_4

32. 2C-methyl-D-erythritol 2,4 cyclodiphosphate dehydratase (FRDX) (MECDPDH3_syn)
   2-C-methyl-D-erythritol 2,4-cyclodiphosphate + 2 Reduced ferredoxin + H+ => 2 Oxidized ferredoxin + 1-hydroxy-2-methyl-2-(E)-butenyl 4-diphosphate + H2O  (cytosol)
   Genes: k141_104_238

33. NADH peroxidase (NADHPO), EC 1.11.1.1
   Hydrogen peroxide + H+ + NADH => 2 H2O + NAD+  (cytosol)
   Genes: k141_30_52 or (k141_107_50 and k141_107_51)

34. NADH oxidase (NOX), EC 1.6.3.1, 1.6.3.3
   H+ + NADH + O2 => Hydrogen peroxide + NAD+  (cytosol)
   Genes: k141_107_51 or k141_30_52

35. Phosphonate hydrogenase (periplasm) (PPTHpp)
   H2O + Phosphonate => Hydrogen + Phosphate  (periplasm)
   Genes: k141_144_10

36. Prenyl transferase (PREN)
   Farnesyl diphosphate + 4 Isopentenyl diphosphate => All-trans-Heptaprenyl diphosphate + 4 Diphosphate  (cytosol)
   Genes: k141_7_77

37. L-threonine deaminase (THRD_L_1)
   L-Threonine => 2-Oxobutanoate + H+ + Ammonia  (cytosol)
   Genes: k141_88_8

38. Thymidine kinase GTPThymidine (TMDK2)
   GTP + Thymidine => DTMP + GDP + H+  (cytosol)
   Genes: k141_162_36

39. Tryptophan synthase (TRPS3_1)
   C'-(3-Indolyl)-glycerol 3-phosphate => Glyceraldehyde 3-phosphate + Indole  (cytosol)
   Genes: k141_162_13 and k141_162_14

40. Tryptophan synthase (TRPS2_1)
   Indole + L-Serine <=> H2O + L-Tryptophan  (cytosol)
   Genes: k141_162_13 and k141_162_14

41. Aromatic amino acid aminotransferase phenylalanine (araphe3)
   Indolepyruvate + L-Phenylalanine <=> Phenylpyruvate + L-Tryptophan  (cytosol)
   Genes: k141_107_45

42. Aromatic amino acid aminotransferase phenylalanine (araphe1)
   4-Methyl-2-oxopentanoate + L-Phenylalanine <=> L-Leucine + Phenylpyruvate  (cytosol)
   Genes: k141_107_45

43. Aromatic amino acid aminotransferase tryptophan (aratry1)
   4-Methyl-2-oxopentanoate + L-Tryptophan <=> Indolepyruvate + L-Leucine  (cytosol)
   Genes: k141_107_45

44. Aromatic amino acid aminotransferase tryptophan (aratry2)
   (S)-3-Methyl-2-oxopentanoate + L-Tryptophan <=> L-Isoleucine + Indolepyruvate  (cytosol)
   Genes: k141_107_45

45. Aromatic amino acid aminotransferase phenylalanine (araphe2)
   (S)-3-Methyl-2-oxopentanoate + L-Phenylalanine <=> L-Isoleucine + Phenylpyruvate  (cytosol)
   Genes: k141_107_45

46. Aromatic amino acid aminotransferase tyrosine (aratyr2)
   (S)-3-Methyl-2-oxopentanoate + L-Tyrosine <=> 3-(4-Hydroxyphenyl)pyruvate + L-Isoleucine  (cytosol)
   Genes: k141_107_45

47. Aromatic amino acid aminotransferase tyrosine (aratyr1)
   4-Methyl-2-oxopentanoate + L-Tyrosine <=> 3-(4-Hydroxyphenyl)pyruvate + L-Leucine  (cytosol)
   Genes: k141_107_45

48. Aromatic amino acid aminotransferase tyrosine (aratyr3)
   Phenylpyruvate + L-Tyrosine <=> 3-(4-Hydroxyphenyl)pyruvate + L-Phenylalanine  (cytosol)
   Genes: k141_107_45

49. Aromatic amino acid aminotransferase tyrosine (aratyr4)
   Indolepyruvate + L-Tyrosine <=> 3-(4-Hydroxyphenyl)pyruvate + L-Tryptophan  (cytosol)
   Genes: k141_107_45

50. Phosphoadenylyl selenate reductase  glutaredoxin (ADSELR2)
   3'-Phosphoadenylylselenate + Glutaredoxin (reduced) => Glutaredoxin (oxidized) + 2 H+ + Adenosine 3',5'-bisphosphate + Selenite  (cytosol)
   Genes: k141_64_61

51. Glutaredoxin reductase (GRXR), EC 1.8.4.2
   Glutaredoxin (oxidized) + 2 Reduced glutathione => Glutaredoxin (reduced) + Oxidized glutathione  (cytosol)
   Genes: k141_137_15 or k141_47_61 or k141_64_61 or k141_74_83

52. Glutamine synthetase (GLNS_1)
   ATP + L-Glutamate + Ammonia => ADP + L-Glutamine + Phosphate  (cytosol)
   Genes: k141_115_17

53. Glutaminase (GLUN_1)
   L-Glutamine + H2O => L-Glutamate + H+ + Ammonia  (cytosol)
   Genes: k141_47_162

54. Glutamyl tRNA synthetase (GLUTRS_2)
   ATP + L-Glutamate + TRNA (Glu) => AMP + L-Glutamyl-tRNA(Glu) + Diphosphate  (cytosol)
   Genes: k141_104_130

55. Glycine oxidoreductase (NADH) (GOR1)
   Glyoxylate + 2 H+ + NADH + Ammonia => Glycine + H2O + NAD+  (cytosol)
   Genes: k141_47_113

56. Glycine oxidase (GOX)
   Glycine + H2O + O2 => Glyoxylate + Hydrogen peroxide + H+ + Ammonia  (cytosol)
   Genes: k141_85_17